Vitamin B6 metabolism in Citrobacter freundii UCI 31
Subsystem of AGORA 1.03 Citrobacter freundii UCI 31, a genome-scale metabolic model of Citrobacter freundii UCI 31. It holds 13 reactions and 14 genes.

1. Erythrose 4-phosphate dehydrogenase (E4PD), EC 1.2.1.72
   D-Erythrose 4-phosphate + H2O + NAD+ <=> 4-Phospho-D-erythronate + 2 H+ + NADH  (cytosol)
   Genes: (g.212102.CDS.1685 or g.212102.CDS.2446 or g.212102.CDS.1890) or g.212102.CDS.3485

2. Erythronate 4-phosphate (4per) dehydrogenase (PERD), EC 1.1.1.290
   4-Phospho-D-erythronate + NAD+ <=> H+ + NADH + 2-Oxo-3-hydroxy-4-phosphobutanoate  (cytosol)
   Genes: g.212102.CDS.2350

3. O-Phospho-4-hydroxy-L-threonine:2-oxoglutarate aminotransferase (OHPBAT), EC 2.6.1.52
   L-glutamate(1-) + 2-Oxo-3-hydroxy-4-phosphobutanoate <=> 2-Oxoglutarate + O-Phospho-4-hydroxy-L-threonine  (cytosol)
   Genes: g.212102.CDS.1901

4. 4-Hydroxy-L-threonine synthase (4HTHRS), EC 4.2.3, 4.2.3.1
   H2O + O-Phospho-4-hydroxy-L-threonine => 4-Hydroxy-L-threonine + phosphate  (cytosol)
   Genes: g.212102.CDS.645

5. NAD-dependent threonine 4-phosphate dehydrogenase (PHTHRDH)
   NAD+ + O-Phospho-4-hydroxy-L-threonine <=> 2-Amino-3-oxo-4-phosphonooxybutyrate + H+ + NADH  (cytosol)
   Genes: g.212102.CDS.546 or g.212102.CDS.546

6. 4-hydroxythreonine-4-phosphate dehydrogenase (AMOPBHL)
   2-Amino-3-oxo-4-phosphonooxybutyrate + H+ => 3-Amino-2-oxopropyl phosphate + CO2  (cytosol)
   Genes: g.212102.CDS.546

7. pyridoxine 5-phosphate synthase (PDX5PSYN)
   3-Amino-2-oxopropyl phosphate + 1-deoxy-D-xylulose 5-phosphate => 2 H2O + H+ + Pyridoxine 5-phosphate + phosphate  (cytosol)
   Genes: g.212102.CDS.3640

8. Pyridoxine 5-Phosphate Oxidase (PDX5PO)
   O2 + Pyridoxine 5-phosphate => Hydrogen peroxide + Pyridoxal 5-phosphate  (cytosol)
   Genes: g.212102.CDS.1313

9. pyridoxine 5-phosphate oxidase (anaerboic (PDX5PO2)
   NAD+ + Pyridoxine 5-phosphate => H+ + NADH + Pyridoxal 5-phosphate  (cytosol)

10. Pyridoxamine Kinase (PYDAMK), EC 2.7.1.35
   ATP + Pyridoxamine => ADP + H+ + Pyridoxamine 5-phosphate  (cytosol)
   Genes: (g.212102.CDS.1622 or g.212102.CDS.2885 or g.212102.CDS.768) or g.212102.CDS.677

11. Pyridoxamine 5-Phosphate Oxidase (PYAM5POr)
   H2O + O2 + Pyridoxamine 5-phosphate => Hydrogen peroxide + Ammonium + Pyridoxal 5-phosphate  (cytosol)
   Genes: g.212102.CDS.1313

12. Pyridoxal Kinase (PYDXK), EC 2.7.1.35
   ATP + Pyridoxal => ADP + H+ + Pyridoxal 5-phosphate  (cytosol)
   Genes: (g.212102.CDS.768 or g.212102.CDS.1622 or g.212102.CDS.2885) or g.212102.CDS.677

13. Pyridoxine Kinase (PYDXNK), EC 2.7.1.35
   ATP + Pyridoxine => ADP + H+ + Pyridoxine 5-phosphate  (cytosol)
   Genes: (g.212102.CDS.2885 or g.212102.CDS.1622 or g.212102.CDS.768) or g.212102.CDS.677